Biosynthesis of nucleotide sugars - Campylobacter volucris
KEGG pathway cvo01250
Organism: Campylobacter volucris (Prokaryotes > Bacteria > Campylobacterota > Campylobacter)
Derived from the reference map by orthology, which does not show that the pathway is active here.
Class: Pathway map

UDP-MurNAc biosynthesis, Fru-6P => UDP-MurNAc (module M00995, complete in this genome)
1. D-Fructose 6-phosphate => D-Glucosamine 6-phosphate. L-Glutamine + D-Fructose 6-phosphate <=> L-Glutamate + D-Glucosamine 6-phosphate (R00768, EC 2.6.1.16). Catalysed by glutamine---fructose-6-phosphate transaminase (isomerizing): glmS (CVOL_0415).
2. D-Glucosamine 6-phosphate => alpha-D-Glucosamine 1-phosphate. alpha-D-Glucosamine 1-phosphate <=> D-Glucosamine 6-phosphate (R02060, EC 5.4.2.10). Catalysed by phosphoglucosamine mutase: glmM (CVOL_1547).
3. alpha-D-Glucosamine 1-phosphate => N-Acetyl-alpha-D-glucosamine 1-phosphate. Acetyl-CoA + alpha-D-Glucosamine 1-phosphate <=> CoA + N-Acetyl-alpha-D-glucosamine 1-phosphate (R05332, EC 2.3.1.157). Catalysed by bifunctional UDP-N-acetylglucosamine pyrophosphorylase / glucosamine-1-phosphate N-acetyltransferase: glmU (CVOL_0954).
4. N-Acetyl-alpha-D-glucosamine 1-phosphate => UDP-N-acetyl-alpha-D-glucosamine. UTP + N-Acetyl-alpha-D-glucosamine 1-phosphate <=> Diphosphate + UDP-N-acetyl-alpha-D-glucosamine (R00416, EC 2.7.7.23). Catalysed by bifunctional UDP-N-acetylglucosamine pyrophosphorylase / glucosamine-1-phosphate N-acetyltransferase: glmU.
5. UDP-N-acetyl-alpha-D-glucosamine => UDP-N-acetyl-3-(1-carboxyvinyl)-D-glucosamine. Phosphoenolpyruvate + UDP-N-acetyl-alpha-D-glucosamine <=> UDP-N-acetyl-3-(1-carboxyvinyl)-D-glucosamine + Orthophosphate (R00660, EC 2.5.1.7). Catalysed by UDP-N-acetylglucosamine 1-carboxyvinyltransferase: murA (CVOL_0727).
6. UDP-N-acetyl-3-(1-carboxyvinyl)-D-glucosamine => UDP-N-acetylmuramate. UDP-N-acetylmuramate + NAD+ <=> UDP-N-acetyl-3-(1-carboxyvinyl)-D-glucosamine + NADH + H+ (R03191, EC 1.3.1.98). Catalysed by UDP-N-acetylmuramate dehydrogenase: murB (CVOL_0149). Alternatively: UDP-N-acetylmuramate + NADP+ <=> UDP-N-acetyl-3-(1-carboxyvinyl)-D-glucosamine + NADPH + H+ (R03192, EC 1.3.1.98). Catalysed by UDP-N-acetylmuramate dehydrogenase: murB.

CMP-Pse5Ac7Ac biosynthesis, UDP-GlcNAc => CMP-Pse5Ac7Ac (module M01007, complete in this genome)
1. UDP-N-acetyl-alpha-D-glucosamine => UDP-2-acetamido-2,6-dideoxy-beta-L-arabino-hexos-4-ulose. UDP-N-acetyl-alpha-D-glucosamine <=> UDP-2-acetamido-2,6-dideoxy-beta-L-arabino-hexos-4-ulose + H2O (R09697, EC 4.2.1.115). Catalysed by UDP-N-acetylglucosamine 4,6-dehydratase: pseB (CVOL_1277).
2. UDP-2-acetamido-2,6-dideoxy-beta-L-arabino-hexos-4-ulose => UDP-4-amino-4,6-dideoxy-N-acetyl-beta-L-altrosamine. UDP-4-amino-4,6-dideoxy-N-acetyl-beta-L-altrosamine + 2-Oxoglutarate <=> UDP-2-acetamido-2,6-dideoxy-beta-L-arabino-hexos-4-ulose + L-Glutamate (R09825, EC 2.6.1.92). Catalysed by UDP-4-amino-4,6-dideoxy-L-N-acetyl-beta-L-altrosamine transaminase: pseC (CVOL_1278).
3. UDP-4-amino-4,6-dideoxy-N-acetyl-beta-L-altrosamine => UDP-2,4-bis(acetamido)-2,4,6-trideoxy-beta-L-altropyranose. UDP-4-amino-4,6-dideoxy-N-acetyl-beta-L-altrosamine + Acetyl-CoA <=> UDP-2,4-bis(acetamido)-2,4,6-trideoxy-beta-L-altropyranose + CoA (R09842, EC 2.3.1.202). Catalysed by UDP-4-amino-4,6-dideoxy-N-acetyl-beta-L-altrosamine N-acetyltransferase: CVOL_1308.
4. UDP-2,4-bis(acetamido)-2,4,6-trideoxy-beta-L-altropyranose => 2,4-Bis(acetamido)-2,4,6-trideoxy-beta-L-altropyranose. UDP-2,4-bis(acetamido)-2,4,6-trideoxy-beta-L-altropyranose + H2O <=> 2,4-Bis(acetamido)-2,4,6-trideoxy-beta-L-altropyranose + UDP (R09834, EC 3.6.1.57). Catalysed by UDP-2,4-diacetamido-2,4,6-trideoxy-beta-L-altropyranose hydrolase: pseG (CVOL_1307).
5. 2,4-Bis(acetamido)-2,4,6-trideoxy-beta-L-altropyranose => Pseudaminic acid. 2,4-Bis(acetamido)-2,4,6-trideoxy-beta-L-altropyranose + Phosphoenolpyruvate + H2O <=> Pseudaminic acid + Orthophosphate (R09841, EC 2.5.1.97). Catalysed by pseudaminic acid synthase: pseI (CVOL_0160).
6. Pseudaminic acid => CMP-pseudaminic acid. Pseudaminic acid + CTP <=> CMP-pseudaminic acid + Diphosphate (R09843, EC 2.7.7.81). Catalysed by pseudaminic acid cytidylyltransferase: pseF (CVOL_1304).

ADP-LDmanHep biosynthesis, sedoheptulose-7P => ADP-LDmanHep (module M00064, complete in this genome)
1. Sedoheptulose 7-phosphate <=> D-glycero-beta-D-manno-Heptose 7-phosphate (R05645, EC 5.3.1.28). Catalysed by D-sedoheptulose 7-phosphate isomerase: gmhA (CVOL_0563).
2. D-glycero-beta-D-manno-Heptose 7-phosphate => D-glycero-beta-D-manno-Heptose 1,7-bisphosphate. ATP + D-glycero-beta-D-manno-Heptose 7-phosphate <=> ADP + D-glycero-beta-D-manno-Heptose 1,7-bisphosphate (R05646, EC 2.7.1.167). Catalysed by D-beta-D-heptose 7-phosphate kinase / D-beta-D-heptose 1-phosphate adenosyltransferase: waaE (CVOL_0562).
3. D-glycero-beta-D-manno-Heptose 1,7-bisphosphate => D-glycero-beta-D-manno-Heptose 1-phosphate. D-glycero-beta-D-manno-Heptose 1,7-bisphosphate + H2O <=> D-glycero-beta-D-manno-Heptose 1-phosphate + Orthophosphate (R05647, EC 3.1.3.82). Catalysed by D-glycero-D-manno-heptose 1,7-bisphosphate phosphatase: gmhB (CVOL_0560).
4. D-glycero-beta-D-manno-Heptose 1-phosphate => ADP-D-glycero-beta-D-manno-heptose. ATP + D-glycero-beta-D-manno-Heptose 1-phosphate <=> Diphosphate + ADP-D-glycero-beta-D-manno-heptose (R05644, EC 2.7.7.70). Catalysed by D-beta-D-heptose 7-phosphate kinase / D-beta-D-heptose 1-phosphate adenosyltransferase: waaE.
5. ADP-D-glycero-beta-D-manno-heptose <=> ADP-L-glycero-beta-D-manno-heptose (R05176, EC 5.1.3.20). Catalysed by ADP-L-glycero-D-manno-heptose 6-epimerase: waaD (CVOL_0561).

CMP-KDO biosynthesis, ribulose-5P => CMP-KDO (module M00063, complete in this genome)
1. D-Ribulose 5-phosphate => D-Arabinose 5-phosphate. D-Arabinose 5-phosphate <=> D-Ribulose 5-phosphate (R01530, EC 5.3.1.13). Catalysed by arabinose-5-phosphate isomerase: kpsF (CVOL_0291).
2. D-Arabinose 5-phosphate => 3-Deoxy-D-manno-octulosonate 8-phosphate. 3-Deoxy-D-manno-octulosonate 8-phosphate + Orthophosphate <=> Phosphoenolpyruvate + D-Arabinose 5-phosphate + H2O (R03254, EC 2.5.1.55). Catalysed by 2-dehydro-3-deoxyphosphooctonate aldolase (KDO 8-P synthase): kdsA (CVOL_0474).
3. 3-Deoxy-D-manno-octulosonate 8-phosphate => 3-Deoxy-D-manno-octulosonate. 3-Deoxy-D-manno-octulosonate 8-phosphate + H2O <=> 3-Deoxy-D-manno-octulosonate + Orthophosphate (R03350, EC 3.1.3.45). Catalysed by 3-deoxy-D-manno-octulosonate 8-phosphate phosphatase (KDO 8-P phosphatase): kdsC (CVOL_0650).
4. 3-Deoxy-D-manno-octulosonate => CMP-3-deoxy-D-manno-octulosonate. CTP + 3-Deoxy-D-manno-octulosonate <=> Diphosphate + CMP-3-deoxy-D-manno-octulosonate (R03351, EC 2.7.7.38). Catalysed by 3-deoxy-manno-octulosonate cytidylyltransferase (CMP-KDO synthetase): kdsB (CVOL_0874).

UDP-BacNAc4NAc biosynthesis, UDP-GlcNAc => UDP-BacNAc4NAc (module M01010, complete in this genome)
1. UDP-N-acetyl-alpha-D-glucosamine => UDP-2-acetamido-4-dehydro-2,6-dideoxyglucose. UDP-N-acetyl-alpha-D-glucosamine <=> UDP-2-acetamido-4-dehydro-2,6-dideoxyglucose + H2O (R10266, EC 4.2.1.135). Catalysed by UDP-N-acetylglucosamine 4,6-dehydratase: pglF (CVOL_1237).
2. UDP-2-acetamido-4-dehydro-2,6-dideoxyglucose => UDP-2-acetamido-4-amino-2,4,6-trideoxy-alpha-D-glucose. UDP-2-acetamido-4-amino-2,4,6-trideoxy-alpha-D-glucose + 2-Oxoglutarate <=> UDP-2-acetamido-4-dehydro-2,6-dideoxyglucose + L-Glutamate (R04529, EC 2.6.1.34). Catalysed by UDP-N-acetylbacillosamine transaminase: pglE (CVOL_1236).
3. UDP-2-acetamido-4-amino-2,4,6-trideoxy-alpha-D-glucose => UDP-N,N'-diacetylbacillosamine. UDP-2-acetamido-4-amino-2,4,6-trideoxy-alpha-D-glucose + Acetyl-CoA <=> UDP-N,N'-diacetylbacillosamine + CoA (R10099, EC 2.3.1.203). Catalysed by UDP-N-acetylbacillosamine N-acetyltransferase: pglD (CVOL_1235).

CMP-Leg5Ac7Ac biosynthesis, UDP-BacNAc4NAc => CMP-Leg5Ac7Ac (module M01011, complete in this genome)
1. UDP-N,N'-diacetylbacillosamine => 2,4-Diacetamido-2,4,6-trideoxy-D-mannopyranose. UDP-N,N'-diacetylbacillosamine + H2O <=> UDP + 2,4-Diacetamido-2,4,6-trideoxy-D-mannopyranose (R10187, EC 3.2.1.184). Catalysed by GDP/UDP-N,N'-diacetylbacillosamine 2-epimerase (hydrolysing): legG (CVOL_1213).
2. 2,4-Diacetamido-2,4,6-trideoxy-D-mannopyranose => N,N'-Diacetyllegionaminate. 2,4-Diacetamido-2,4,6-trideoxy-D-mannopyranose + Phosphoenolpyruvate + H2O <=> N,N'-Diacetyllegionaminate + Orthophosphate (R10304, EC 2.5.1.101). Catalysed by N,N'-diacetyllegionaminate synthase: legI (CVOL_1214).
3. N,N'-Diacetyllegionaminate => CMP-N,N'-diacetyllegionaminate. CTP + N,N'-Diacetyllegionaminate <=> CMP-N,N'-diacetyllegionaminate + Diphosphate (R10182, EC 2.7.7.82). Catalysed by CMP-N,N'-diacetyllegionaminic acid synthase: legF (CVOL_1210).

UDP-Glc biosynthesis, Glc => UDP-Glc (module M00549, partly present)
1. alpha-D-Glucose => alpha-D-Glucose 6-phosphate. Reaction R01786 or R02189. No gene is listed for this step.
2. alpha-D-Glucose 6-phosphate => D-Glucose 1-phosphate. D-Glucose 1-phosphate <=> alpha-D-Glucose 6-phosphate (R00959, EC 5.4.2.2). Catalysed by phosphomannomutase / phosphoglucomutase: CVOL_0251.
3. D-Glucose 1-phosphate => UDP-glucose. UTP + D-Glucose 1-phosphate <=> Diphosphate + UDP-glucose (R00289, EC 2.7.7.9). Catalysed by UTP--glucose-1-phosphate uridylyltransferase: galU (CVOL_0245).

GDP-DDmanHep biosynthesis, sedoheptulose-7P => GDP-DDmanHep (module M01028, partly present)
1. Sedoheptulose 7-phosphate <=> D-glycero-alpha-D-manno-Heptose 7-phosphate (R09769, EC 5.3.1.28). Catalysed by D-sedoheptulose 7-phosphate isomerase: gmhA.
2. D-glycero-alpha-D-manno-Heptose 7-phosphate => D-glycero-alpha-D-manno-Heptose 1,7-bisphosphate. Reaction R09770. No gene is listed for this step.
3. D-glycero-alpha-D-manno-Heptose 1,7-bisphosphate => D-glycero-alpha-D-manno-Heptose 1-phosphate. D-glycero-alpha-D-manno-Heptose 1,7-bisphosphate + H2O <=> D-glycero-alpha-D-manno-Heptose 1-phosphate + Orthophosphate (R09771, EC 3.1.3.83). Catalysed by D-glycero-D-manno-heptose 1,7-bisphosphate phosphatase: gmhB.
4. D-glycero-alpha-D-manno-Heptose 1-phosphate => GDP-D-glycero-alpha-D-manno-heptose. Reaction R09772. No gene is listed for this step.

UDP-Xyl/L-Ara biosynthesis, UDP-Glc => UDP-Xyl => UDP-L-Ala (module M00997, partly present)
1. UDP-glucose => UDP-glucuronate. UDP-glucose + H2O + 2 NAD+ <=> UDP-glucuronate + 2 NADH + 2 H+ (R00286, EC 1.1.1.22). Catalysed by UDPglucose 6-dehydrogenase: CVOL_0294, CVOL_0301.
2. UDP-glucuronate => UDP-D-xylose. UDP-glucuronate <=> UDP-D-xylose + CO2 (R01384, EC 4.1.1.35). Catalysed by UDP-glucuronate decarboxylase: CVOL_0300.
3. UDP-D-xylose <=> UDP-L-arabinose. Reaction R01473. No gene is listed for this step.

Further reactions
D-Glucose 1-phosphate => CDP-glucose. CTP + D-Glucose 1-phosphate <=> Diphosphate + CDP-glucose (R00956, EC 2.7.7.33). Catalysed by glucose-1-phosphate cytidylyltransferase: CVOL_0299.
UDP-2-acetamido-2-deoxy-alpha-D-ribo-hex-3-uluronate => UDP-2-acetamido-3-amino-2,3-dideoxy-alpha-D-glucuronate. UDP-2-acetamido-2-deoxy-alpha-D-ribo-hex-3-uluronate + L-Glutamate <=> UDP-2-acetamido-3-amino-2,3-dideoxy-alpha-D-glucuronate + 2-Oxoglutarate (R10141, EC 2.6.1.98). Catalysed by UDP-2-acetamido-2-deoxy-ribo-hexuluronate aminotransferase: CVOL_1045.
D-Mannose 6-phosphate <=> D-Mannose 1-phosphate (R01818, EC 5.4.2.8). Catalysed by phosphomannomutase / phosphoglucomutase: CVOL_0251.
dTDP-4-oxo-6-deoxy-D-glucose <=> dTDP-4-dehydro-beta-L-rhamnose (R06514, EC 5.1.3.13). Catalysed by dTDP-4-dehydrorhamnose 3,5-epimerase: CVOL_0302.
UDP-glucose <=> UDP-alpha-D-galactose (R00291, EC 5.1.3.2). Catalysed by UDP-glucose 4-epimerase: gne (CVOL_1228).
alpha-D-Glucose 6-phosphate <=> D-Fructose 6-phosphate (R13199, EC 5.3.1.9). Catalysed by glucose-6-phosphate isomerase: pgi (CVOL_0244).

Modules complete in this genome
CMP-KDO biosynthesis, ribulose-5P => CMP-KDO (M00063)
ADP-LDmanHep biosynthesis, sedoheptulose-7P => ADP-LDmanHep (M00064)
UDP-GlcNAc biosynthesis, prokaryotes, Fru-6P => UDP-GlcNAc (M00909)
UDP-MurNAc biosynthesis, Fru-6P => UDP-MurNAc (M00995)
CMP-Pse5Ac7Ac biosynthesis, UDP-GlcNAc => CMP-Pse5Ac7Ac (M01007)
UDP-BacNAc4NAc biosynthesis, UDP-GlcNAc => UDP-BacNAc4NAc (M01010)
CMP-Leg5Ac7Ac biosynthesis, UDP-BacNAc4NAc => CMP-Leg5Ac7Ac (M01011)
